Phospholipid Biosynthesis CL(15:0cyclo/18:1(9Z)/18:1(9Z)/18:1(9Z)) (PW755546)

Organism: Escherichia coli
Category: Metabolic

Description:
Phospholipids are membrane components in E. coli. The major phospholipids of E. coli are phosphatidylethanolamine, phosphatidylglycerol and cardiolipin. All phospholipids contain sn-glycerol-3-phosphate esterified with fatty acids at the sn-1 and sn-2 positions. The reaction starts from a glycerone phosphate (dihydroxyacetone phosphate) produced in glycolysis. The glycerone phosphate is transformed to a sn-glycerol 3-phosphate (glycerol 3 phosphate) by NADPH driven glycerol-3-phosphate dehydrogenase. Sn-glycerol 3-phosphate is transformed to a 1-acyl-sn-glycerol 3-phosphate(1-oleyl-2-lyso-phosphatidate , 1-palmitoylglycerol 3-phosphate , 1-stearoyl-sn-glycerol 3-phosphate). This can be achieve by a sn-glycerol-3-phosphate 1-0-acyltransferase that interacts either with a long-chain acyl-CoA or with an acyl-[acp]. The 1-acyl-sn-glycerol 3-phosphate is transformed into a 1,2-diacyl-sn-glycerol 3-phosphate through a 1-acylglycerol-3-phosphate O-acyltransferase. This compound is then converted into a CPD-diacylglycerol through a CTP (phosphatidate cytididyltransferase. CPD-diacylglycerol can be transformed either to a L-1-phosphatidylserine or a L-1-phosphatidylglycerol-phosphate through a phosphatidylserine synthase or a phosphatidylglycerophosphate synthase respectively. The L-1-phosphatidylserine transforms into L-1-phosphatidylethanolamine through a phosphatidylserine decarboxylase, o the other hand L-1-phosphatidylglycerol-phosphate gets transformed into a L-1-phosphatidyl-glycerol through a phosphatidylglycerophosphatase. These 2 products combines produce a cardiolipin and a ethanolamine. The L-1 phosphatidyl-glycerol can also interact with cardiolipin synthase resulting in a glycerol and a cardiolipin.

References:
PMID 26443744